Transport, extracellular in Corynebacterium argentoratense CNM 46305 c1
Subsystem of AGORA2 Corynebacterium argentoratense CNM 46305 c1, a genome-scale metabolic model of Corynebacterium argentoratense CNM 46305 c1, version 2.01. It holds 101 reactions and 50 genes.

1. 1,2 diacylglycerol transport (extracellular to cytoplasm, n-C18:0) (12DGR180ti)
   1,2-Diacyl-sn-glycerol (dioctadecanoyl, n-C18:0) [extracellular space] => 1,2-Diacyl-sn-glycerol (dioctadecanoyl, n-C18:0) [cytosol]

2. meso-2,6-Diaminoheptanedioate transport via proton symport, reversible (26DAPt2r)
   meso-2,6-Diaminoheptanedioate [extracellular space] + H+ [extracellular space] <=> meso-2,6-Diaminoheptanedioate [cytosol] + H+ [cytosol]

3. Acetoacetate Transport via Proton Symport (ACACt2)
   Acetoacetate [extracellular space] + H+ [extracellular space] <=> Acetoacetate [cytosol] + H+ [cytosol]
   Genes: VE31_RS09355 or VE31_RS07210

4. acetate transporter (ACtr)
   Acetate [extracellular space] <=> Acetate [cytosol]

5. L-alanyl-L-aspartate transport via ABC system (ALAASPabc)
   L-alanyl-L-aspartate [extracellular space] + ATP [cytosol] + H2O [cytosol] => ADP [cytosol] + L-alanyl-L-aspartate [cytosol] + H+ [cytosol] + phosphate [cytosol]
   Genes: VE31_RS03370 or VE31_RS03375 or (VE31_RS05110 or VE31_RS00760 or VE31_RS08355) or (VE31_RS07010 or VE31_RS02685)

6. L-alanyl-L-glutamine transport via ABC system (ALAGLNabc)
   L-alanyl-L-glutamine [extracellular space] + ATP [cytosol] + H2O [cytosol] => ADP [cytosol] + L-alanyl-L-glutamine [cytosol] + H+ [cytosol] + phosphate [cytosol]
   Genes: VE31_RS03370 or VE31_RS03375 or (VE31_RS05110 or VE31_RS00760 or VE31_RS08355) or (VE31_RS02685 or VE31_RS07010)

7. L-alanyl-L-glutamate transport via ABC system (ALAGLUabc)
   L-alanyl-L-glutamate [extracellular space] + ATP [cytosol] + H2O [cytosol] => ADP [cytosol] + L-alanyl-L-glutamate [cytosol] + H+ [cytosol] + phosphate [cytosol]
   Genes: VE31_RS03370 or VE31_RS03375 or (VE31_RS08355 or VE31_RS00760 or VE31_RS05110) or (VE31_RS02685 or VE31_RS07010)

8. L-alanylglycine transport via ABC system (ALAGLYabc)
   L-alanylglycine [extracellular space] + ATP [cytosol] + H2O [cytosol] => ADP [cytosol] + L-alanylglycine [cytosol] + H+ [cytosol] + phosphate [cytosol]
   Genes: VE31_RS03370 or VE31_RS03375 or (VE31_RS00760 or VE31_RS08355 or VE31_RS05110) or (VE31_RS07010 or VE31_RS02685)

9. L-alanyl-L-histidine transport via ABC system (ALAHISabc)
   L-alanyl-L-histidine [extracellular space] + ATP [cytosol] + H2O [cytosol] => ADP [cytosol] + L-alanyl-L-histidine [cytosol] + H+ [cytosol] + phosphate [cytosol]
   Genes: VE31_RS03370 or VE31_RS03375 or (VE31_RS05110 or VE31_RS00760 or VE31_RS08355) or (VE31_RS07010 or VE31_RS02685)

10. L-alanyl-L-leucine transport via ABC system (ALALEUabc)
   L-alanyl-L-leucine [extracellular space] + ATP [cytosol] + H2O [cytosol] => ADP [cytosol] + L-alanyl-L-leucine [cytosol] + H+ [cytosol] + phosphate [cytosol]
   Genes: VE31_RS03370 or VE31_RS03375 or (VE31_RS00760 or VE31_RS08355 or VE31_RS05110) or (VE31_RS02685 or VE31_RS07010)

11. L-alanyl-L-threonine transport via ABC system (ALATHRabc)
   L-alanyl-L-threonine [extracellular space] + ATP [cytosol] + H2O [cytosol] => ADP [cytosol] + L-alanyl-L-threonine [cytosol] + H+ [cytosol] + phosphate [cytosol]
   Genes: VE31_RS03370 or VE31_RS03375 or (VE31_RS05110 or VE31_RS08355 or VE31_RS00760) or (VE31_RS07010 or VE31_RS02685)

12. L-Alanine Reversible Transport via Proton Symport (ALAt2r)
   L-alanine [extracellular space] + H+ [extracellular space] <=> L-alanine [cytosol] + H+ [cytosol]

13. Allatoin transport in via proton symport (ALLTNt2r)
   Allantoin [extracellular space] + H+ [extracellular space] <=> Allantoin [cytosol] + H+ [cytosol]
   Genes: VE31_RS01080

14. L-asparagine reversible transport via proton symport (ASNt2r)
   L-asparagine [extracellular space] + H+ [extracellular space] <=> L-asparagine [cytosol] + H+ [cytosol]

15. L-asparate transport via proton symport (3 H) (ASPt2_3)
   L-aspartate [extracellular space] + 3 H+ [extracellular space] => L-aspartate [cytosol] + 3 H+ [cytosol]
   Genes: VE31_RS03725 and unknown gene

16. Biotin transport via ABC system (BTNabc)
   ATP [cytosol] + Biotin [extracellular space] + H2O [cytosol] => ADP [cytosol] + Biotin [cytosol] + H+ [cytosol] + phosphate [cytosol]
   Genes: VE31_RS06945

17. Butyrate Transport via Proton Symport, Reversible (BUTt2r)
   Butyrate [extracellular space] + H+ [extracellular space] <=> Butyrate [cytosol] + H+ [cytosol]
   Genes: VE31_RS09355 or VE31_RS07210

18. Benzamide transport via proton symport (BZAMt2r)
   Benzamide [extracellular space] + H+ [extracellular space] <=> Benzamide [cytosol] + H+ [cytosol]

19. beta-glucuronidase reaction product export Benzoate (BZte)
   benzoate [cytosol] => benzoate [extracellular space]

20. Calcium transport via proton antiport, irreversible (CAt4i)
   calcium(2+) [extracellular space] + H+ [cytosol] => calcium(2+) [cytosol] + H+ [extracellular space]

21. cadmium transport out via ABC system (CD2abc1), EC 3.6.3.3, 3.6.3.46
   ATP [cytosol] + Cadmium [cytosol] + H2O [cytosol] => ADP [cytosol] + Cadmium [extracellular space] + H+ [cytosol] + phosphate [cytosol]
   Genes: VE31_RS07250 or VE31_RS04820

22. cadmium transport out via antiport, reversible (CD2t6r)
   Cadmium [cytosol] + H+ [extracellular space] + potassium [extracellular space] <=> Cadmium [extracellular space] + H+ [cytosol] + potassium [cytosol]
   Genes: VE31_RS04875

23. potassium transport via uniport reversible (facilitated diffusion) (Kt1r)
   potassium [extracellular space] <=> potassium [cytosol]

24. potassium proton antiporter irreversible (Kt3)
   H+ [extracellular space] + potassium [cytosol] => H+ [cytosol] + potassium [extracellular space]
   Genes: VE31_RS04305 or VE31_RS04300

25. Zinc transport out via antiport (ZN2t4)
   H+ [extracellular space] + potassium [extracellular space] + Zinc [cytosol] <=> H+ [cytosol] + potassium [cytosol] + Zinc [extracellular space]
   Genes: VE31_RS04875

26. zinc transport via ABC system (ZNabc), EC 3.6.3.5
   ATP [cytosol] + H2O [cytosol] + Zinc [extracellular space] => ADP [cytosol] + H+ [cytosol] + phosphate [cytosol] + Zinc [cytosol]
   Genes: unknown gene and VE31_RS00265 and unknown gene

27. L-cysteinylglycine transport via ABC system (CGLYabc)
   ATP [cytosol] + L-cysteinylglycine [extracellular space] + H2O [cytosol] => ADP [cytosol] + L-cysteinylglycine [cytosol] + H+ [cytosol] + phosphate [cytosol]
   Genes: VE31_RS03370 or VE31_RS03375 or (VE31_RS05110 or VE31_RS08355 or VE31_RS00760) or (VE31_RS07010 or VE31_RS02685)

28. choline transport via proton symport, reversible (CHLt2r)
   Choline [extracellular space] + H+ [extracellular space] <=> Choline [cytosol] + H+ [cytosol]
   Genes: VE31_RS05480

29. CO2 Transporter via Diffusion (CO2t)
   CO2 [extracellular space] <=> CO2 [cytosol]

30. cobalt transport in/out via permease (no H+) (COBALTt5)
   Co2+ [cytosol] <=> Co2+ [extracellular space]
   Genes: VE31_RS04960

31. cytosine transport in via proton symport (CSNt2)
   cytosine [extracellular space] + H+ [extracellular space] => cytosine [cytosol] + H+ [cytosol]
   Genes: VE31_RS01080

32. Deoxyribose transport via ABC system (DRIBabc)
   ATP [cytosol] + 2-deoxy-D-ribose [extracellular space] + H2O [cytosol] => ADP [cytosol] + 2-deoxy-D-ribose [cytosol] + H+ [cytosol] + phosphate [cytosol]
   Genes: unknown genes and VE31_RS03335 and unknown gene

33. iron (II) transport via ABC system (FE2abc)
   ATP [cytosol] + Fe2+ [extracellular space] + H2O [cytosol] => ADP [cytosol] + Fe2+ [cytosol] + H+ [cytosol] + phosphate [cytosol]

34. iron (III) transport via ABC system (FE3abc), EC 3.6.3.30
   ATP [cytosol] + Fe3+ [extracellular space] + H2O [cytosol] => ADP [cytosol] + Fe3+ [cytosol] + H+ [cytosol] + phosphate [cytosol]

35. iron III transport (FE3t4)
   Fe3+ [extracellular space] => Fe3+ [cytosol]
   Genes: VE31_RS05195 and VE31_RS05200

36. iron (III) dicitrate transport via ABC system (FEDCabc)
   ATP [cytosol] + 2 Citrate [extracellular space] + Fe3+ [extracellular space] + H2O [cytosol] => ADP [cytosol] + 2 Citrate [cytosol] + Fe3+ [cytosol] + H+ [cytosol] + phosphate [cytosol]
   Genes: VE31_RS08615

37. Folate Transport via Proton Symport (FOLt)
   Folate [extracellular space] + H+ [extracellular space] <=> Folate [cytosol] + H+ [cytosol]

38. D-fructose transport in via proton symport reversible (FRUt2r)
   D-Fructose [extracellular space] + H+ [extracellular space] <=> D-Fructose [cytosol] + H+ [cytosol]

39. D-glucose transport via ABC system (GLCabc), EC 3.6.3.17
   ATP [cytosol] + D-glucose [extracellular space] + H2O [cytosol] => ADP [cytosol] + D-glucose [cytosol] + H+ [cytosol] + phosphate [cytosol]

40. L-glutamine transport via ABC system (GLNabc), EC 3.6.3.21
   ATP [cytosol] + L-glutamine [extracellular space] + H2O [cytosol] => ADP [cytosol] + L-glutamine [cytosol] + H+ [cytosol] + phosphate [cytosol]
   Genes: unknown genes and VE31_RS05910

41. Glycyl-L-asparagine transport via ABC system (GLYASNabc)
   ATP [cytosol] + Glycyl-L-asparagine [extracellular space] + H2O [cytosol] => ADP [cytosol] + Glycyl-L-asparagine [cytosol] + H+ [cytosol] + phosphate [cytosol]
   Genes: VE31_RS03370 or VE31_RS03375 or (VE31_RS08355 or VE31_RS00760 or VE31_RS05110) or (VE31_RS02685 or VE31_RS07010)

42. Glycyl-L-aspartate transport via ABC system (GLYASPabc)
   ATP [cytosol] + Glycyl-L-aspartate [extracellular space] + H2O [cytosol] => ADP [cytosol] + Glycyl-L-aspartate [cytosol] + H+ [cytosol] + phosphate [cytosol]
   Genes: VE31_RS03370 or VE31_RS03375 or (VE31_RS08355 or VE31_RS00760 or VE31_RS05110) or (VE31_RS07010 or VE31_RS02685)

43. Glycine betaine transport via ABC system (GLYBabc)
   ATP [cytosol] + glycine betaine [extracellular space] + H2O [cytosol] => ADP [cytosol] + glycine betaine [cytosol] + H+ [cytosol] + phosphate [cytosol]
   Genes: VE31_RS05310 or VE31_RS05295 or VE31_RS05300

44. sn-Glycerol 3-phosphate transport via ABC system (GLYC3Pabc), EC 3.6.3.20
   ATP [cytosol] + Glycerol 3-phosphate [extracellular space] + H2O [cytosol] => ADP [cytosol] + Glycerol 3-phosphate [cytosol] + H+ [cytosol] + phosphate [cytosol]
   Genes: VE31_RS00600

45. Gly-Cys ABC transporter (GLYCYSabc)
   ATP [cytosol] + Gly-Cys [extracellular space] + H2O [cytosol] => ADP [cytosol] + Gly-Cys [cytosol] + H+ [cytosol] + phosphate [cytosol]
   Genes: VE31_RS03370 or VE31_RS03375 or (VE31_RS05110 or VE31_RS08355 or VE31_RS00760) or (VE31_RS02685 or VE31_RS07010)

46. Glycyl-L-glutamine transport via ABC system (GLYGLNabc)
   ATP [cytosol] + Glycyl-L-glutamine [extracellular space] + H2O [cytosol] => ADP [cytosol] + Glycyl-L-glutamine [cytosol] + H+ [cytosol] + phosphate [cytosol]
   Genes: VE31_RS03370 or VE31_RS03375 or (VE31_RS05110 or VE31_RS00760 or VE31_RS08355) or (VE31_RS07010 or VE31_RS02685)

47. Glycyl-L-glutamate transport via ABC system (GLYGLUabc)
   ATP [cytosol] + Glycyl-L-glutamate [extracellular space] + H2O [cytosol] => ADP [cytosol] + Glycyl-L-glutamate [cytosol] + H+ [cytosol] + phosphate [cytosol]
   Genes: VE31_RS03370 or VE31_RS03375 or (VE31_RS00760 or VE31_RS08355 or VE31_RS05110) or (VE31_RS02685 or VE31_RS07010)

48. Transport of Glycylleucine by the Apical Pept1 Amino Acid Transporters (GLYLEUPEPT1tc)
   Glycylleucine [extracellular space] + H+ [extracellular space] => Glycylleucine [cytosol] + H+ [cytosol]
   Genes: VE31_RS03370 or VE31_RS03375 or (VE31_RS00760 or VE31_RS08355 or VE31_RS05110) or (VE31_RS02685 or VE31_RS07010)

49. Glycyl-L-methionine transport via ABC system (GLYMETabc)
   ATP [cytosol] + Glycyl-L-methionine [extracellular space] + H2O [cytosol] => ADP [cytosol] + Glycyl-L-methionine [cytosol] + H+ [cytosol] + phosphate [cytosol]
   Genes: VE31_RS03370 or VE31_RS03375 or (VE31_RS05110 or VE31_RS00760 or VE31_RS08355) or (VE31_RS07010 or VE31_RS02685)

50. Glycyl-L-phenylalanine transport via ABC system (GLYPHEabc)
   ATP [cytosol] + Glycylphenylalanine [extracellular space] + H2O [cytosol] => ADP [cytosol] + Glycylphenylalanine [cytosol] + H+ [cytosol] + phosphate [cytosol]
   Genes: VE31_RS03370 or VE31_RS03375 or (VE31_RS08355 or VE31_RS00760 or VE31_RS05110) or (VE31_RS07010 or VE31_RS02685)

51. Glycyl-L-proline transport via ABC system (GLYPROabc)
   ATP [cytosol] + Glycylproline [extracellular space] + H2O [cytosol] => ADP [cytosol] + Glycylproline [cytosol] + H+ [cytosol] + phosphate [cytosol]
   Genes: VE31_RS03370 or VE31_RS03375 or (VE31_RS08355 or VE31_RS00760 or VE31_RS05110) or (VE31_RS02685 or VE31_RS07010)

52. Glycyl-L-tyrosine transport via ABC system (GLYTYRabc)
   ATP [cytosol] + Glycyl-L-tyrosine [extracellular space] + H2O [cytosol] => ADP [cytosol] + Glycyl-L-tyrosine [cytosol] + H+ [cytosol] + phosphate [cytosol]
   Genes: VE31_RS03370 or VE31_RS03375 or (VE31_RS08355 or VE31_RS00760 or VE31_RS05110) or (VE31_RS07010 or VE31_RS02685)

53. H2O Transport via Diffusion (H2Ot)
   H2O [extracellular space] <=> H2O [cytosol]

54. Heme transport via ABC system (HEMEti), EC 3.6.3.41
   ATP [cytosol] + H2O [cytosol] + Protoheme [extracellular space] => ADP [cytosol] + H+ [cytosol] + Protoheme [cytosol] + phosphate [cytosol]

55. Mercury (Hg+2) ABC transporter (HG2abc)
   ATP [cytosol] + H2O [cytosol] + Hg2+ [cytosol] => ADP [cytosol] + H+ [cytosol] + Hg2+ [extracellular space] + phosphate [cytosol]
   Genes: VE31_RS04820 or VE31_RS07250

56. Hypoxanthine Transport (HYXNt)
   Hypoxanthine [extracellular space] <=> Hypoxanthine [cytosol]
   Genes: VE31_RS08065

57. L-leucine reversible transport via proton symport (LEUt2r)
   H+ [extracellular space] + L-leucine [extracellular space] <=> H+ [cytosol] + L-leucine [cytosol]

58. L-lysine reversible transport via proton symport (LYSt2r)
   H+ [extracellular space] + L-lysine [extracellular space] <=> H+ [cytosol] + L-lysine [cytosol]
   Genes: VE31_RS06790

59. L-Lactate Reversible Transport via Proton Symport (L_LACt2r)
   H+ [extracellular space] + L-lactate [extracellular space] <=> H+ [cytosol] + L-lactate [cytosol]
   Genes: VE31_RS08545

60. maltohexaose transport via ABC system (MALTHXabc)
   ATP [cytosol] + H2O [cytosol] + Maltohexaose [extracellular space] => ADP [cytosol] + H+ [cytosol] + Maltohexaose [cytosol] + phosphate [cytosol]
   Genes: VE31_RS00610 or VE31_RS00615 or VE31_RS00605

61. Maltotriose transport via ABC system (MALTTRabc), EC 3.6.3
   ATP [cytosol] + H2O [cytosol] + maltotriose [extracellular space] => ADP [cytosol] + H+ [cytosol] + maltotriose [cytosol] + phosphate [cytosol]
   Genes: VE31_RS00610 and VE31_RS00615 and unknown gene and VE31_RS00605

62. maltose transport via ABC system (MALTabc), EC 3.6.3.19
   ATP [cytosol] + H2O [cytosol] + Maltose [extracellular space] => ADP [cytosol] + H+ [cytosol] + Maltose [cytosol] + phosphate [cytosol]
   Genes: VE31_RS00610 and VE31_RS00615 and VE31_RS00605

63. D-mannose transport via PEP:Pyr PTS (MANpts)
   D-Mannose [extracellular space] + Phosphoenolpyruvate [cytosol] => D-Mannose 6-phosphate [cytosol] + Pyruvate [cytosol]
   Genes: VE31_RS07410 or (VE31_RS07415 and unknown gene and VE31_RS07420 and unknown genes

64. L-methionyl-L-alanine transport via ABC system (METALAabc)
   ATP [cytosol] + H2O [cytosol] + L-methionyl-L-alanine [extracellular space] => ADP [cytosol] + H+ [cytosol] + L-methionyl-L-alanine [cytosol] + phosphate [cytosol]
   Genes: VE31_RS03370 or VE31_RS03375 or (VE31_RS08355 or VE31_RS00760 or VE31_RS05110) or (VE31_RS07010 or VE31_RS02685)

65. D-methionine transport via ABC system (METDabc)
   ATP [cytosol] + H2O [cytosol] + D-Methionine [extracellular space] => ADP [cytosol] + H+ [cytosol] + D-Methionine [cytosol] + phosphate [cytosol]
   Genes: VE31_RS00230 and unknown gene and (VE31_RS00240 or VE31_RS00245)

66. L-methionine S-oxide transport via ABC system (METSOX1abc)
   ATP [cytosol] + H2O [cytosol] + L-Methionine Sulfoxide [extracellular space] => ADP [cytosol] + H+ [cytosol] + L-Methionine Sulfoxide [cytosol] + phosphate [cytosol]
   Genes: (VE31_RS00240 or VE31_RS00245) and VE31_RS00230 and unknown gene

67. L-methionine R-oxide transport via ABC system (METSOX2abc)
   ATP [cytosol] + H2O [cytosol] + L-methionine-R-sulfoxide [extracellular space] => ADP [cytosol] + H+ [cytosol] + L-methionine-R-sulfoxide [cytosol] + phosphate [cytosol]
   Genes: (VE31_RS00245 or VE31_RS00240) and unknown gene and VE31_RS00230

68. L-methionine transport via ABC system (METabc)
   ATP [cytosol] + H2O [cytosol] + L-methionine [extracellular space] => ADP [cytosol] + H+ [cytosol] + L-methionine [cytosol] + phosphate [cytosol]
   Genes: (VE31_RS00245 or VE31_RS00240) and unknown gene and VE31_RS00230

69. Menaquinone secretion (menaquinone 7) (MK7te)
   Menaquinone 7 [extracellular space] => Menaquinone 7 [cytosol]

70. manganese transport in via proton symport (MNt2)
   H+ [extracellular space] + Mn2+ [extracellular space] => H+ [cytosol] + Mn2+ [cytosol]

71. Nicotinic acid transport by proton symport reversible (NACt2r)
   H+ [cytosol] + Nicotinate [cytosol] <=> H+ [extracellular space] + Nicotinate [extracellular space]

72. Sodium Proton Antiporter (H:Na Is 1:1) (NAt3_1)
   H+ [extracellular space] + Sodium [cytosol] <=> H+ [cytosol] + Sodium [extracellular space]
   Genes: (VE31_RS08135 or VE31_RS07255) or ((VE31_RS08135 or VE31_RS07255) and unknown gene)

73. Transport of Ammonium ion (NH4tb), EC 3.2.1.18
   Ammonium [extracellular space] <=> Ammonium [cytosol]

74. O2 transport in via diffusion (O2t5i)
   O2 [extracellular space] => O2 [cytosol]

75. Oxalate secretion by diffusion (OXAte)
   oxalate(2-) [cytosol] => oxalate(2-) [extracellular space]

76. Lead (Pb+2) ABC transporter (PBt)
   ATP [cytosol] + H2O [cytosol] + Lead [cytosol] => ADP [cytosol] + H+ [cytosol] + Lead [extracellular space] + phosphate [cytosol]
   Genes: VE31_RS07250 or VE31_RS04820

77. L-phenylalanine reversible transport via proton symport (PHEt2r)
   H+ [extracellular space] + L-phenylalanine [extracellular space] <=> H+ [cytosol] + L-phenylalanine [cytosol]

78. Transport of Orthophosphate (PIt6b), EC 3.2.1.18
   H+ [extracellular space] + phosphate [extracellular space] <=> H+ [cytosol] + phosphate [cytosol]
   Genes: VE31_RS02095 or VE31_RS06785

79. Pantothenate sodium symporter (PNTOt4)
   Sodium [extracellular space] + (R)-Pantothenate [extracellular space] => Sodium [cytosol] + (R)-Pantothenate [cytosol]

80. Diphosphate export via proton symport (PPIt2e)
   H+ [cytosol] + Diphosphate [cytosol] => H+ [extracellular space] + Diphosphate [extracellular space]
   Genes: VE31_RS02095 or VE31_RS06785

81. L-proline transport via ABC system (PROabc)
   ATP [cytosol] + H2O [cytosol] + L-proline [extracellular space] => ADP [cytosol] + H+ [cytosol] + phosphate [cytosol] + L-proline [cytosol]
   Genes: VE31_RS05310 or VE31_RS05295

82. proline transporter (PROt4r)
   Sodium [extracellular space] + L-proline [extracellular space] <=> Sodium [cytosol] + L-proline [cytosol]
   Genes: VE31_RS02330

83. riboflavin transport in via proton symport reversible (RIBFLVt2r)
   H+ [extracellular space] + Riboflavin [extracellular space] <=> H+ [cytosol] + Riboflavin [cytosol]

84. L-serine reversible transport via proton symport (SERt2r)
   H+ [extracellular space] + L-serine [extracellular space] <=> H+ [cytosol] + L-serine [cytosol]

85. sulfate transport in via proton symport (SO4t2)
   H+ [extracellular space] + sulfate [extracellular space] <=> H+ [cytosol] + sulfate [cytosol]

86. spermidine transport via ABC system (SPMDabc), EC 3.6.3.31
   ATP [cytosol] + H2O [cytosol] + Spermidine [extracellular space] => ADP [cytosol] + H+ [cytosol] + phosphate [cytosol] + Spermidine [cytosol]

87. Succintate transport via proton symport (3 H) (SUCCt2_3)
   3 H+ [extracellular space] + Succinate [extracellular space] => 3 H+ [cytosol] + Succinate [cytosol]
   Genes: VE31_RS03725 and unknown gene

88. succinate transport via proton symport (SUCCt2r)
   H+ [extracellular space] + Succinate [extracellular space] <=> H+ [cytosol] + Succinate [cytosol]

89. thiamine transport via ABC system (THMabc)
   ATP [cytosol] + H2O [cytosol] + Thiamin [extracellular space] => ADP [cytosol] + H+ [cytosol] + phosphate [cytosol] + Thiamin [cytosol]
   Genes: VE31_RS05120 and VE31_RS05115 and unknown gene

90. Thiamine Transport in via Proton Antiport (THMt3)
   H+ [cytosol] + Thiamin [extracellular space] <=> H+ [extracellular space] + Thiamin [cytosol]
   Genes: VE31_RS01080

91. L-threonine reversible transport via proton symport (THRt2r)
   H+ [extracellular space] + L-threonine [extracellular space] <=> H+ [cytosol] + L-threonine [cytosol]

92. L-tyrosine reversible transport via proton symport (TYRt2r)
   H+ [extracellular space] + L-tyrosine [extracellular space] <=> H+ [cytosol] + L-tyrosine [cytosol]

93. uracil transport in via proton symport (URAt2)
   H+ [extracellular space] + uracil [extracellular space] => H+ [cytosol] + uracil [cytosol]
   Genes: VE31_RS01080 or VE31_RS02380

94. xanthine transport in via proton symport (XANt2)
   H+ [extracellular space] + Xanthine [extracellular space] => H+ [cytosol] + Xanthine [cytosol]
   Genes: VE31_RS09025

95. Major Facilitator(MFS) TCDB:2.A.1.14.6 (r2137)
   Chloride [extracellular space] <=> Chloride [cytosol]

96. Copper transport via ABC system (Cuabc), EC 3.6.3.4
   ATP [cytosol] + Cu2+ [extracellular space] + H2O [cytosol] => ADP [cytosol] + Cu2+ [cytosol] + H+ [cytosol] + phosphate [cytosol]
   Genes: VE31_RS04820 or VE31_RS07250

97. Copper export via ATPase (Cut1), EC 3.6.3, 3.6.3.4
   ATP [cytosol] + Cu2+ [cytosol] + H2O [cytosol] => ADP [cytosol] + Cu2+ [extracellular space] + H+ [cytosol] + phosphate [cytosol]
   Genes: VE31_RS07250 or VE31_RS04820

98. magnesium transport via ABC system (MG2abc), EC 3.6.3.2
   ATP [cytosol] + H2O [cytosol] + magnesium [extracellular space] => ADP [cytosol] + H+ [cytosol] + magnesium [cytosol] + phosphate [cytosol]

99. magnesium transport in/out via permease (no H+) (MGt5)
   magnesium [cytosol] <=> magnesium [extracellular space]
   Genes: VE31_RS04960

100. D-ribose transport out via ABC system (RIBABCte)
   ATP [cytosol] + H2O [cytosol] + D-ribose [cytosol] => ADP [cytosol] + H+ [cytosol] + phosphate [cytosol] + D-ribose [extracellular space]
   Genes: unknown gene and VE31_RS03335 and unknown genes

101. D-ribose transport via ABC system (RIBabc), EC 3.6.3.17
   ATP [cytosol] + H2O [cytosol] + D-ribose [extracellular space] => ADP [cytosol] + H+ [cytosol] + phosphate [cytosol] + D-ribose [cytosol]
   Genes: unknown gene and VE31_RS03335 and unknown genes